One subsystem of 657318.4 (emmamglass/Bacterial_Pathogens_GENRE_Database), a genome-scale metabolic model of Agathobacter rectalis DSM 17629: 5 reactions and 3 genes.
The model file names no subsystems; reactions are grouped by the subsystem or pathway that their identifiers have in BiGG, VMH, KEGG or MetaCyc, so a group may be only a fragment of its pathway.
The model names genes by KEGG entries, such as tvu:AB849_000390. These are probably homologs, not this organism's own genes.

- (S,S)-2,3-Butanediol + NAD <=> NADH + H+ + ACTN in the cytosol. (S,S)-Butane-2,3-diol:NAD+ oxidoreductase (EC 1.1.1.76), encoded by tvu:AB849_000390.
- ACTN + NAD <=> DTYL + NADH + H+ in the cytosol. Acetoin:NAD+ oxidoreductase (EC 1.1.1.-, 1.1.1.304, 1.1.1.5), encoded by tvu:AB849_000390.
- Phosphate + Butyryl-CoA <=> Butanoylphosphate + CoA in the cytosol. Butanoyl-Coa:Phosphate Butanoyltransferase (EC 2.3.1.19), encoded by ddf:DEFDS_1240.
- Butanal + NADH + H+ <=> n-Butanol + NAD in the cytosol. rxn02527 (EC 1.1.1.-), encoded by arf:AR1Y2_2497.
- NADPH + H+ + Butanal <=> NADP + n-Butanol in the cytosol. ENZRXN-201-RXN (EC 1.1.1.-), encoded by arf:AR1Y2_2497.

Genes: tvu:AB849_000390, ddf:DEFDS_1240, arf:AR1Y2_2497

Subsystem: Butanoate metabolism